EMBL GEMs Paenibacillus senegalensis JC66 type strain JC66, a genome-scale metabolic model of Paenibacillus senegalensis JC66 type strain JC66: subsystems with one or two reactions
The model file names no subsystems; reactions are grouped by the subsystem or pathway that their identifiers have in BiGG, VMH, KEGG or MetaCyc, so a group may be only a fragment of its pathway.

PHAs Metabolism
- (R)-3-Hydroxyoctanoyl-[acyl-carrier protein] + CoA ⇌ Acyl carrier protein + (R)-Hydroxyoctanoyl-CoA in the cytosol. 3 Hydroxyacyl ACPCoA Transacylase, no gene assigned.
- 3-Oxooctanoyl-CoA + H+ + NADPH ⇌ NADP+ + (R)-Hydroxyoctanoyl-CoA in the cytosol. 3R  3 Hydroxyacyl CoANADP oxidoreductase (EC 1.1.1.36), encoded by WP_081505135.1.

Vitamins & Cofactor Biosynthesis
- Acyl carrier protein + H2O → Apoprotein + H+ + Pantetheine 4'-phosphate in the cytosol. [acyl-carrier-protein] phosphodiesterase (EC 3.1.4.14), encoded by WP_010273270.1.

Propanoate metabolism
- ATP + CoA + Propionate (n-C3:0) → AMP + Propanoyl-CoA + Diphosphate in the cytosol. Acetyl-CoA synthase (propionate) (EC 6.2.1.17), encoded by WP_010269904.1.

Nucleotides
- DAMP + DATP ⇌ 2 DADP in the cytosol. Adenylate kinase (d form), encoded by WP_010279636.1.
- ATP + H+ + Sulfate → Adenosine 5'-phosphosulfate + Diphosphate in the cytosol. Sulfate adenylyltransferase (EC 2.7.7.4), encoded by WP_010279737.1.

Coenzymes and prosthetic groups
- 5-amino-1-(5-phospho-D-ribosyl)imidazole + H2O → 4-Amino-5-hydroxymethyl-2-methylpyrimidine + Glycolaldehyde + 0.5 O2 + Phosphate in the cytosol. 4 amino 5 hydroxymethyl 2 methylpyrimidine synthetase, encoded by WP_026021314.1.
- Dethiobiotin + 2 Sulfur → Biotin + H+ + Hydrogen sulfide in the cytosol. Biotin synthase (EC 2.8.1.6), encoded by WP_010273305.1.

Purine metabolism (De novo)
- 5-amino-1-(5-phospho-D-ribosyl)imidazole + ATP + CO2 + H2O → 5-amino-1-(5-phospho-D-ribosyl)imidazole-4-carboxylate + ADP + 2 H+ + Phosphate in the cytosol. Phosphoribosylaminoimidazole carboxylase  ATP dependent, encoded by WP_010272657.1 and WP_010272659.1.

Stickland Reaction
- 2-Oxoglutarate + D-Alanine ⇌ D-Glutamate + Pyruvate in the cytosol. D-alanine transaminase (EC 2.6.1.21), encoded by WP_026021416.1.

Glycerolipid metabolism
- D-Glyceraldehyde + H+ + NADPH → Glycerol + NADP+ in the cytosol. Alcohol dehydrogenase  glycerol  NADP (EC 1.1.1.72), encoded by WP_010269200.1 or WP_010278236.1.
- ATP + Dihydroxyacetone → ADP + Dihydroxyacetone phosphate + H+ in the cytosol. Dihydroxyacetone kinase (EC 2.7.1.29), encoded by WP_026021330.1.

Butanoate metabolism
- NAD+ + R R 2 3 Butanediol ⇌ H+ + NADH + R Acetoin in the cytosol. R R  butanediol dehydrogenase (EC 1.1.1.4), encoded by WP_010273237.1.
- CO2 + H2O ⇌ H+ + Bicarbonate in the cytosol. HCO3 equilibration reaction (EC 4.2.1.1), encoded by WP_010273629.1 (can also be spontaneous).

Aromatic Compound degradation
- H2O + NAD+ + Benzaldehyde → 2 H+ + NADH + Benzoate in the cytosol. Benzaldehyde dehydrogenase (EC 1.2.1.29), encoded by WP_010276667.1.
- H2O + NAD+ + 4-Hydroxybenzaldehyde → 4-Hydroxybenzoate + 2 H+ + NADH in the cytosol. VNDH 2 (EC 1.2.1.64), encoded by WP_010276667.1.

Fatty acid synthesis
- Acetoacetyl-ACP + 11 H+ + 3 Malonyl-[acyl-carrier protein] + 8 NADPH → 3 Acyl carrier protein + 3 CO2 + Decanoyl-ACP (n-C10:0ACP) + 4 H2O + 8 NADP+ in the cytosol. Fatty acid biosynthesis (n-C10:0), no gene assigned.
- Dodecanoyl-ACP (n-C12:0ACP) + 2 H+ + Malonyl-[acyl-carrier protein] + NADPH → Acyl carrier protein + CO2 + H2O + NADP+ + Cis-tetradec-7-enoyl-[acyl-carrier protein] (n-C14:1) in the cytosol. Fatty acid biosynthesis (n-C14:1), no gene assigned.

Other Amino Acid Metabolism
- D-Alanine + H2O + O2 → Hydrogen peroxide + Ammonium + Pyruvate in the cytosol. D amino acid oxidase (EC 1.4.3.3), encoded by WP_010278328.1.

Secondary transporters
- 2-Dehydro-3-deoxy-D-gluconate [extracellular space] + H+ [extracellular space] ⇌ 2-Dehydro-3-deoxy-D-gluconate [cytosol] + H+ [cytosol]. 2-dehydro-3-deoxy-D-gluconate transport via proton symport, reversible, no gene assigned.
- H+ [extracellular space] + D-Sorbitol [extracellular space] → H+ [cytosol] + D-Sorbitol [cytosol]. D sorbitol transport in via proton symport, no gene assigned.

Folate biosynthesis
- Dihydroneopterin → Glycolaldehyde + 2 Amino 4 hydroxy 6 hydroxymethyl 7 8 dihydropteridine in the cytosol. Dihydroneopterin aldolase, encoded by WP_010279308.1.
- 4-Aminobenzoate + 2 Amino 4 hydroxy 6 hydroxymethyl 7 8 dihydropteridine → Dihydropteroate + H2O in the cytosol. Dihydropteroate synthase, encoded by WP_010279312.1.

Riboflavin metabolism
- GTP + 3 H2O → Formate + 2 H+ + Diphosphate + 2 5 Diamino 6 hydroxy 4 5 phosphoribosylamino pyrimidine in the cytosol. GTP cyclohydrolase II, encoded by WP_010273950.1.
- H+ + H2O + 2 5 Diamino 6 hydroxy 4 5 phosphoribosylamino pyrimidine → 5-Amino-6-(5'-phosphoribosylamino)uracil + Ammonium in the cytosol. Diaminohydroxyphosphoribosylaminopyrimidine deaminase, encoded by WP_042122096.1.

Fatty Acid Degradation
- ATP + CoA + Tetradecanoate (n-C14:0) → AMP + Diphosphate + Tetradecanoyl-CoA (n-C14:0CoA) in the cytosol. Fatty acid  CoA ligase  tetradecanoate, encoded by WP_010273432.1.

Fatty acid activation
- ATP + CoA + Hexadecanoate (n-C16:0) → AMP + Palmitoyl-CoA (n-C16:0CoA) + Diphosphate in the cytosol. Fatty acid  CoA ligase  hexadecanoate (EC 6.2.1.3), encoded by WP_010273432.1.
- ATP + CoA + Hexadecenoate (n-C16:1) → AMP + Hexadecenoyl-CoA (n-C16:1CoA) + Diphosphate in the cytosol. Fatty acid  CoA ligase  hexadecenoate, encoded by WP_010273432.1.

Phosphate and sulfur
- O2 + Ethanesulfonate + Flavin mononucleotide reduced → Acetaldehyde + FMN + H+ + H2O + Sulfite in the cytosol. FMN dependent monooxygenase  ethanesulfonate, no gene assigned.

Energy Metabolism
- 2 Flavodoxin reduced + H+ + NADH + 2 NADP+ ⇌ 2 Flavodoxin semi oxidized + NAD+ + 2 NADPH in the cytosol. Flavodoxin : nadp reductase, no gene assigned.
- 2 H2 + NADP+ + Ferredoxin (oxidized form 4:2) ⇌ 3 H+ + NADPH + Ferredoxin (reduced form 4:2) in the cytosol. Ferredoxin NADPH linked hydrogenase, no gene assigned.

Respiratory chain
- NADP+ + Reduced ferredoxin ⇌ H+ + NADPH + Oxidized ferredoxin in the cytosol. FRDO (EC 1.18.1.2), no gene assigned.

Glycine, serine and threonine metabolism
- Glycine + H+ + Lipoylprotein → CO2 + S Aminomethyldihydrolipoylprotein in the cytosol. Glycine-cleavage complex (EC 1.4.4.2), encoded by WP_010273381.1 and WP_010273382.1.

One carbon pool by folate
- 5,6,7,8-Tetrahydrofolate + S Aminomethyldihydrolipoylprotein → 5,10-Methylenetetrahydrofolate + Ammonium + Dihydrolipolprotein in the cytosol. Glycine cleavage complex (EC 2.1.2.10), encoded by WP_010273383.1.

Calvin cycle/Pentose phosphate pathway
- (R)-S-Lactoylglutathione ⇌ Reduced glutathione + Methylglyoxal in the cytosol. Glyoxalase I; Ni-dependent (EC 4.4.1.5), encoded by WP_010273545.1.

Tyrosine metabolism
- 2-Hydroxyhepta-2-4-dienedioate ⇌ 2-Oxohept-3-ene-1,7-dioate in the cytosol. 2-hydroxyhepta-2,4-diene-1,7-dioate isomerase, encoded by WP_010270449.1 or WP_010273387.1.

Central Metabolism
- Myo-Inositol + NAD+ → H+ + NADH + 2-Inosose in the cytosol. Inositol 2-dehydrogenase (EC 1.1.1.18), encoded by WP_010268625.1 or WP_010272199.1 or WP_010273138.1 or WP_010276993.1.
- ATP + Phosphate + Pyruvate → AMP + H+ + Phosphoenolpyruvate + Diphosphate in the cytosol. Pyruvate,phosphate dikinase. (EC 2.7.9.1), encoded by WP_010274784.1.

Channel-type facilitator
- Potassium [cytosol] + H+ [extracellular space] → H+ [cytosol] + Potassium [extracellular space]. Potassium transport out via proton antiport, encoded by WP_010277043.1 or WP_010277045.1 or WP_010277050.1 or WP_010277053.1 or WP_010277055.1 or WP_010277057.1.

Starch and sucrose metabolism
- H2O + Maltose → 2 D-Glucose in the cytosol. Alpha glucosidase (EC 3.2.1.20), no gene assigned.

Nicotinate and nicotinamide metabolism
- H+ + Nicotinate + 5-Phospho-alpha-D-ribose 1-diphosphate → Nicotinate D-ribonucleotide + Diphosphate in the cytosol. NAPRTase (EC 2.4.2.11), encoded by WP_010268685.1.

Purine metabolism
- ATP + IDP → ADP + ITP in the cytosol. Nucleoside diphosphate kinase  ATPIDP (EC 2.7.4.6), encoded by WP_010273851.1.

Biomass and maintenance functions
- ATP + H2O → ADP + H+ + Phosphate in the cytosol. Nucleoside-triphosphatase (ATP) (EC 3.6.4.9), encoded by WP_010269773.1 or WP_010270406.1 or WP_010279339.1.
- ATP + H2O → ADP + H+ + Phosphate in the cytosol. ATP maintenance requirement (EC 3.6.1.15, 3.6.1.3, 3.6.1.5), spontaneous (no gene).

TCA cycle
- 2-Oxoglutarate + CoA + H+ + Oxidized ferredoxin → CO2 + Succinyl-CoA + Reduced ferredoxin in the cytosol. 2-oxoglutarate synthase (rev) (EC 1.2.7.3), encoded by WP_010269307.1 and WP_010269310.1.
- NAD+ + Dihydrolipoamide → H+ + NADH + Lipoamide in the cytosol. Pyruvate dehydrogenase (dihydrolipoamide dehydrogenase) reversible (EC 1.8.1.4), encoded by WP_010273968.1.

Photorespiration/Glyoxylate Degredation
- H+ + Oxalate → CO2 + Formate in the cytosol. Oxalate decarboxylase (EC 4.1.1.2), encoded by WP_010272041.1.

Gluconeogenesis
- H+ + Pyruvate + Lipoamide → CO2 + S-Acetyldihydrolipoamide in the cytosol. Pyruvate dehydrogenase (lipoamide) (EC 1.2.4.1), no gene assigned.
- CoA + S-Acetyldihydrolipoamide ⇌ Acetyl-CoA + Dihydrolipoamide in the cytosol. Pyruvate dehydrogenase (dihydrolipoamide) reversible (EC 2.3.1.12), no gene assigned.

Vitamin B6 metabolism
- O2 + Pyridoxine → Hydrogen peroxide + Pyridoxal in the cytosol. Pyridoxine oxidase (EC 1.4.3.5), encoded by WP_010277418.1.

ATP-driven transport
- ATP [cytosol] + H2O [cytosol] + Raffinose [extracellular space] → ADP [cytosol] + H+ [cytosol] + Phosphate [cytosol] + Raffinose [cytosol]. Raffinose transport via ABC system (import), encoded by WP_010276076.1 and WP_010277921.1 and WP_010277922.1.

Raffinose Metabolism
- H2O + Raffinose → D-Fructose + Melibiose in the cytosol. Raffinose hydrolyzing enzyme (EC 3.2.1.26), encoded by WP_010272381.1.

Alternate Carbon source
- H2O + Raffinose → D-Fructose + Melibiose in the periplasm. Raffinose hydrolase (EC 3.2.1.26), encoded by WP_010272381.1.

Pentose and glucuronate interconversions
- ATP + D-Ribulose → ADP + H+ + D-Ribulose 5-phosphate in the cytosol. RBK Dr (EC 2.7.1.16, 2.7.1.47), encoded by WP_010269070.1.

PEP-dependent transporter
- Phosphoenolpyruvate [cytosol] + D-Sorbitol [extracellular space] → Pyruvate [cytosol] + D-Sorbitol 6-phosphate [cytosol]. D-sorbitol transport via PEP:Pyr PTS, no gene assigned.

Glycogen and sucrose metabolism
- D-Fructose 6-phosphate + UDPglucose → H+ + Sucrose 6-phosphate + UDP in the cytosol. Sucrose phosphate synthase (EC 2.4.1.14), encoded by WP_010273428.1.
- H2O + Sucrose 6-phosphate → Phosphate + Sucrose in the cytosol. Sucrose-phosphate phosphatase (EC 3.1.3.24), no gene assigned.

Oxidoreduction of electron transfer metabolites
- H+ + NADPH + Succinyl-CoA ⇌ CoA + NADP+ + Succinic semialdehyde in the cytosol. Succinyl-coA reductase (NADPH) (EC 1.2.1.76), encoded by WP_010271583.1.

FUM transport
- Succinate [cytosol] + Fumarate [extracellular space] ⇌ Fumarate [cytosol] + Succinate [extracellular space]. Succinate:fumarate antiporter, no gene assigned.

Sulfur Cysteine and methionine metabolism
- 8 H+ + Sulfite + 6 Reduced ferredoxin → 3 H2O + Hydrogen sulfide + 6 Oxidized ferredoxin in the cytosol. Ferredoxin-sulfite reductase (EC 1.8.7.1), no gene assigned.

Lipopolysaccharide biosynthesis
- DTDP-L-rhamnose + NADP+ ⇌ DTDP-4-dehydro-6-deoxy-L-mannose + H+ + NADPH in the cytosol. DTDP-4-dehydrorhamnose reductase (EC 1.1.1.133), encoded by WP_010276855.1.

Cofactor and Prosthetic Group Metabolism
- Hydrogen peroxide + Reduced thioredoxin → 2 H2O + Oxidized thioredoxin in the cytosol. Hydrogen peroxide reductase (thioredoxin) (EC 1.11.1.16), encoded by (WP_010271169.1 and WP_010272681.1) or (WP_010272681.1 and WP_010273510.1) or (WP_010272681.1 and WP_010274814.1).

Glycine, serine, alanine, and threonine metabolism
- L-Allo-threonine → Acetaldehyde + Glycine in the cytosol. L-allo-Threonine Aldolase (EC 4.1.2.5), no gene assigned.

Tryptophan metabolism
- 2-Oxoglutarate + L-Tryptophan ⇌ L-Glutamate + Indolepyruvate in the cytosol. Tryptophan transaminase (EC 2.6.1.27), encoded by WP_010272388.1 or WP_010272489.1 or WP_010274269.1 or WP_042121502.1.

Aminosugar metabolism
- H2O + UDP-N-acetyl-D-glucosamine → N-Acetyl-D-mannosamine + H+ + UDP in the cytosol. UDP-N-acetyl-D-glucosamine 2-epimerase (Hydrolysis) (EC 5.1.3.7), encoded by WP_010279027.1.